# Fatty acid metabolism - Arsenophonus apicola ArsBeeUS
KEGG pathway aet01212
Organism: Arsenophonus apicola ArsBeeUS (Prokaryotes > Bacteria > Enterobacteria > Arsenophonus)
Projected from a reference pathway through KEGG orthologs, so not all of it need apply to this organism.
Only part of this genome's gene assignments is listed here.
Class: Pathway map

Fatty acid biosynthesis, elongation (module M00083, complete in this genome):
1) Acetyl-[acyl-carrier protein] + Malonyl-[acyl-carrier protein] => Acetoacetyl-[acp]. Acetyl-[acyl-carrier protein] + Malonyl-[acyl-carrier protein] <=> Acetoacetyl-[acp] + CO2 + Acyl-carrier protein (R04355, EC 2.3.1.179, 2.3.1.41). Catalysed by 3-oxoacyl-[acyl-carrier-protein] synthase I: fabB (LDL57_04780); 3-oxoacyl-[acyl-carrier-protein] synthase II: fabF (LDL57_05960).
2) Acetoacetyl-[acp] => (3R)-3-Hydroxybutanoyl-[acyl-carrier protein]. (3R)-3-Hydroxybutanoyl-[acyl-carrier protein] + NADP+ <=> Acetoacetyl-[acp] + NADPH + H+ (R04533, EC 1.1.1.100). Catalysed by 3-oxoacyl-[acyl-carrier protein] reductase: fabG (LDL57_05950).
3) (3R)-3-Hydroxybutanoyl-[acyl-carrier protein] => But-2-enoyl-[acyl-carrier protein]. (3R)-3-Hydroxybutanoyl-[acyl-carrier protein] <=> But-2-enoyl-[acyl-carrier protein] + H2O (R04428, EC 4.2.1.59). Catalysed by 3-hydroxyacyl-[acyl-carrier protein] dehydratase / trans-2-decenoyl-[acyl-carrier protein] isomerase: fabA (LDL57_10050); 3-hydroxyacyl-[acyl-carrier-protein] dehydratase: fabZ (LDL57_03610).
4) But-2-enoyl-[acyl-carrier protein] => Butyryl-[acp]. Butyryl-[acp] + NAD+ <=> But-2-enoyl-[acyl-carrier protein] + NADH + H+ (R04429, EC 1.3.1.9). Catalysed by enoyl-[acyl-carrier protein] reductase I: fabI (LDL57_07470). Alternatively: Butyryl-[acp] + NADP+ <=> But-2-enoyl-[acyl-carrier protein] + NADPH + H+ (R04430, EC 1.3.1.10). Catalysed by enoyl-[acyl-carrier protein] reductase I: fabI.
5) Butyryl-[acp] + Malonyl-[acyl-carrier protein] => 3-Oxohexanoyl-[acp]. Butyryl-[acp] + Malonyl-[acyl-carrier protein] <=> 3-Oxohexanoyl-[acp] + CO2 + Acyl-carrier protein (R04952, EC 2.3.1.179, 2.3.1.41). Catalysed by 3-oxoacyl-[acyl-carrier-protein] synthase I: fabB; 3-oxoacyl-[acyl-carrier-protein] synthase II: fabF.
6) 3-Oxohexanoyl-[acp] => (3R)-3-Hydroxyhexanoyl-[acyl-carrier protein]. (3R)-3-Hydroxyhexanoyl-[acyl-carrier protein] + NADP+ <=> 3-Oxohexanoyl-[acp] + NADPH + H+ (R04953, EC 1.1.1.100). Catalysed by 3-oxoacyl-[acyl-carrier protein] reductase: fabG.
7) (3R)-3-Hydroxyhexanoyl-[acyl-carrier protein] => trans-Hex-2-enoyl-[acp]. (3R)-3-Hydroxyhexanoyl-[acyl-carrier protein] <=> trans-Hex-2-enoyl-[acp] + H2O (R04954, EC 4.2.1.59). Catalysed by 3-hydroxyacyl-[acyl-carrier protein] dehydratase / trans-2-decenoyl-[acyl-carrier protein] isomerase: fabA; 3-hydroxyacyl-[acyl-carrier-protein] dehydratase: fabZ.
8) trans-Hex-2-enoyl-[acp] => Hexanoyl-[acp]. Hexanoyl-[acp] + NAD+ <=> trans-Hex-2-enoyl-[acp] + NADH + H+ (R04955, EC 1.3.1.9). Catalysed by enoyl-[acyl-carrier protein] reductase I: fabI. Alternatively: Hexanoyl-[acp] + NADP+ <=> trans-Hex-2-enoyl-[acp] + NADPH + H+ (R04956, EC 1.3.1.10). Catalysed by enoyl-[acyl-carrier protein] reductase I: fabI.
9) Hexanoyl-[acp] + Malonyl-[acyl-carrier protein] => 3-Oxooctanoyl-[acp]. Hexanoyl-[acp] + Malonyl-[acyl-carrier protein] <=> 3-Oxooctanoyl-[acp] + CO2 + Acyl-carrier protein (R04957, EC 2.3.1.179, 2.3.1.41). Catalysed by 3-oxoacyl-[acyl-carrier-protein] synthase I: fabB; 3-oxoacyl-[acyl-carrier-protein] synthase II: fabF.
10) 3-Oxooctanoyl-[acp] => (3R)-3-Hydroxyoctanoyl-[acyl-carrier protein]. (3R)-3-Hydroxyoctanoyl-[acyl-carrier protein] + NADP+ <=> 3-Oxooctanoyl-[acp] + NADPH + H+ (R04536, EC 1.1.1.100). Catalysed by 3-oxoacyl-[acyl-carrier protein] reductase: fabG.
11) (3R)-3-Hydroxyoctanoyl-[acyl-carrier protein] => trans-Oct-2-enoyl-[acp]. (3R)-3-Hydroxyoctanoyl-[acyl-carrier protein] <=> trans-Oct-2-enoyl-[acp] + H2O (R04537, EC 4.2.1.59). Catalysed by 3-hydroxyacyl-[acyl-carrier protein] dehydratase / trans-2-decenoyl-[acyl-carrier protein] isomerase: fabA; 3-hydroxyacyl-[acyl-carrier-protein] dehydratase: fabZ.
12) trans-Oct-2-enoyl-[acp] => Octanoyl-[acp]. Octanoyl-[acp] + NAD+ <=> trans-Oct-2-enoyl-[acp] + NADH + H+ (R04958, EC 1.3.1.9). Catalysed by enoyl-[acyl-carrier protein] reductase I: fabI. Alternatively: Octanoyl-[acp] + NADP+ <=> trans-Oct-2-enoyl-[acp] + NADPH + H+ (R04959, EC 1.3.1.10). Catalysed by enoyl-[acyl-carrier protein] reductase I: fabI.
13) Octanoyl-[acp] + Malonyl-[acyl-carrier protein] => 3-Oxodecanoyl-[acp]. Octanoyl-[acp] + Malonyl-[acyl-carrier protein] <=> 3-Oxodecanoyl-[acp] + CO2 + Acyl-carrier protein (R04960, EC 2.3.1.179, 2.3.1.41). Catalysed by 3-oxoacyl-[acyl-carrier-protein] synthase I: fabB; 3-oxoacyl-[acyl-carrier-protein] synthase II: fabF.
14) 3-Oxodecanoyl-[acp] => (3R)-3-Hydroxydecanoyl-[acyl-carrier protein]. (3R)-3-Hydroxydecanoyl-[acyl-carrier protein] + NADP+ <=> 3-Oxodecanoyl-[acp] + NADPH (R04534, EC 1.1.1.100). Catalysed by 3-oxoacyl-[acyl-carrier protein] reductase: fabG.
15) (3R)-3-Hydroxydecanoyl-[acyl-carrier protein] => trans-Dec-2-enoyl-[acp]. (3R)-3-Hydroxydecanoyl-[acyl-carrier protein] <=> trans-Dec-2-enoyl-[acp] + H2O (R04535, EC 4.2.1.59). Catalysed by 3-hydroxyacyl-[acyl-carrier protein] dehydratase / trans-2-decenoyl-[acyl-carrier protein] isomerase: fabA; 3-hydroxyacyl-[acyl-carrier-protein] dehydratase: fabZ.
16) trans-Dec-2-enoyl-[acp] => Decanoyl-[acp]. Decanoyl-[acp] + NAD+ <=> trans-Dec-2-enoyl-[acp] + NADH + H+ (R04961, EC 1.3.1.9). Catalysed by enoyl-[acyl-carrier protein] reductase I: fabI. Alternatively: Decanoyl-[acp] + NADP+ <=> trans-Dec-2-enoyl-[acp] + NADPH + H+ (R04962, EC 1.3.1.10). Catalysed by enoyl-[acyl-carrier protein] reductase I: fabI.
17) Decanoyl-[acp] + Malonyl-[acyl-carrier protein] => 3-Oxododecanoyl-[acp]. Decanoyl-[acp] + Malonyl-[acyl-carrier protein] <=> 3-Oxododecanoyl-[acp] + CO2 + Acyl-carrier protein (R04963, EC 2.3.1.179, 2.3.1.41). Catalysed by 3-oxoacyl-[acyl-carrier-protein] synthase I: fabB; 3-oxoacyl-[acyl-carrier-protein] synthase II: fabF.
18) 3-Oxododecanoyl-[acp] => (3R)-3-Hydroxydodecanoyl-[acyl-carrier protein]. (3R)-3-Hydroxydodecanoyl-[acyl-carrier protein] + NADP+ <=> 3-Oxododecanoyl-[acp] + NADPH + H+ (R04964, EC 1.1.1.100). Catalysed by 3-oxoacyl-[acyl-carrier protein] reductase: fabG.
19) (3R)-3-Hydroxydodecanoyl-[acyl-carrier protein] => trans-Dodec-2-enoyl-[acp]. (3R)-3-Hydroxydodecanoyl-[acyl-carrier protein] <=> trans-Dodec-2-enoyl-[acp] + H2O (R04965, EC 4.2.1.59). Catalysed by 3-hydroxyacyl-[acyl-carrier protein] dehydratase / trans-2-decenoyl-[acyl-carrier protein] isomerase: fabA; 3-hydroxyacyl-[acyl-carrier-protein] dehydratase: fabZ.
20) trans-Dodec-2-enoyl-[acp] => Dodecanoyl-[acyl-carrier protein]. Dodecanoyl-[acyl-carrier protein] + NAD+ <=> trans-Dodec-2-enoyl-[acp] + NADH + H+ (R04724, EC 1.3.1.9). Catalysed by enoyl-[acyl-carrier protein] reductase I: fabI. Alternatively: Dodecanoyl-[acyl-carrier protein] + NADP+ <=> trans-Dodec-2-enoyl-[acp] + NADPH + H+ (R04725, EC 1.3.1.10). Catalysed by enoyl-[acyl-carrier protein] reductase I: fabI.
21) Dodecanoyl-[acyl-carrier protein] + Malonyl-[acyl-carrier protein] => 3-Oxotetradecanoyl-[acp]. Dodecanoyl-[acyl-carrier protein] + Malonyl-[acyl-carrier protein] <=> 3-Oxotetradecanoyl-[acp] + CO2 + Acyl-carrier protein (R04726, EC 2.3.1.179, 2.3.1.41). Catalysed by 3-oxoacyl-[acyl-carrier-protein] synthase I: fabB; 3-oxoacyl-[acyl-carrier-protein] synthase II: fabF.
22) 3-Oxotetradecanoyl-[acp] => (3R)-3-Hydroxytetradecanoyl-[acyl-carrier protein]. (3R)-3-Hydroxytetradecanoyl-[acyl-carrier protein] + NADP+ <=> 3-Oxotetradecanoyl-[acp] + NADPH + H+ (R04566, EC 1.1.1.100). Catalysed by 3-oxoacyl-[acyl-carrier protein] reductase: fabG.
23) (3R)-3-Hydroxytetradecanoyl-[acyl-carrier protein] => trans-Tetradec-2-enoyl-[acp]. (3R)-3-Hydroxytetradecanoyl-[acyl-carrier protein] <=> trans-Tetradec-2-enoyl-[acp] + H2O (R04568, EC 4.2.1.59). Catalysed by 3-hydroxyacyl-[acyl-carrier protein] dehydratase / trans-2-decenoyl-[acyl-carrier protein] isomerase: fabA; 3-hydroxyacyl-[acyl-carrier-protein] dehydratase: fabZ.
24) trans-Tetradec-2-enoyl-[acp] => Tetradecanoyl-[acp]. Tetradecanoyl-[acp] + NAD+ <=> trans-Tetradec-2-enoyl-[acp] + NADH + H+ (R04966, EC 1.3.1.9). Catalysed by enoyl-[acyl-carrier protein] reductase I: fabI. Alternatively: Tetradecanoyl-[acp] + NADP+ <=> trans-Tetradec-2-enoyl-[acp] + NADPH + H+ (R04967, EC 1.3.1.10). Catalysed by enoyl-[acyl-carrier protein] reductase I: fabI.
25) Tetradecanoyl-[acp] + Malonyl-[acyl-carrier protein] => 3-Oxohexadecanoyl-[acp]. Tetradecanoyl-[acp] + Malonyl-[acyl-carrier protein] <=> 3-Oxohexadecanoyl-[acp] + CO2 + Acyl-carrier protein (R04968, EC 2.3.1.179, 2.3.1.41). Catalysed by 3-oxoacyl-[acyl-carrier-protein] synthase I: fabB; 3-oxoacyl-[acyl-carrier-protein] synthase II: fabF.
26) 3-Oxohexadecanoyl-[acp] => (3R)-3-Hydroxypalmitoyl-[acyl-carrier protein]. (3R)-3-Hydroxypalmitoyl-[acyl-carrier protein] + NADP+ <=> 3-Oxohexadecanoyl-[acp] + NADPH + H+ (R04543, EC 1.1.1.100). Catalysed by 3-oxoacyl-[acyl-carrier protein] reductase: fabG.
27) (3R)-3-Hydroxypalmitoyl-[acyl-carrier protein] => trans-Hexadec-2-enoyl-[acp]. (3R)-3-Hydroxypalmitoyl-[acyl-carrier protein] <=> trans-Hexadec-2-enoyl-[acp] + H2O (R04544, EC 4.2.1.59). Catalysed by 3-hydroxyacyl-[acyl-carrier protein] dehydratase / trans-2-decenoyl-[acyl-carrier protein] isomerase: fabA; 3-hydroxyacyl-[acyl-carrier-protein] dehydratase: fabZ.
28) trans-Hexadec-2-enoyl-[acp] => Hexadecanoyl-[acp]. Hexadecanoyl-[acp] + NAD+ <=> trans-Hexadec-2-enoyl-[acp] + NADH + H+ (R04969, EC 1.3.1.9). Catalysed by enoyl-[acyl-carrier protein] reductase I: fabI. Alternatively: Hexadecanoyl-[acp] + NADP+ <=> trans-Hexadec-2-enoyl-[acp] + NADPH + H+ (R04970, EC 1.3.1.10). Catalysed by enoyl-[acyl-carrier protein] reductase I: fabI.

beta-Oxidation (module M00087, complete in this genome):
1) Palmitoyl-CoA => trans-Hexadec-2-enoyl-CoA. Palmitoyl-CoA + FAD <=> trans-Hexadec-2-enoyl-CoA + FADH2 (R01279, EC 1.3.99.-). Catalysed by acyl-CoA dehydrogenase: fadE (LDL57_02585).
2) trans-Hexadec-2-enoyl-CoA <=> (S)-3-Hydroxyhexadecanoyl-CoA. (S)-3-Hydroxyhexadecanoyl-CoA <=> trans-Hexadec-2-enoyl-CoA + H2O (R04738, EC 4.2.1.17). Catalysed by 3-hydroxyacyl-CoA dehydrogenase / enoyl-CoA hydratase / 3-hydroxybutyryl-CoA epimerase: fadJ (LDL57_04735); 3-hydroxyacyl-CoA dehydrogenase / enoyl-CoA hydratase / 3-hydroxybutyryl-CoA epimerase / enoyl-CoA isomerase: fadB (LDL57_13180).
3) (S)-3-Hydroxyhexadecanoyl-CoA <=> 3-Oxopalmitoyl-CoA. (S)-3-Hydroxyhexadecanoyl-CoA + NAD+ <=> 3-Oxopalmitoyl-CoA + NADH + H+ (R04737, EC 1.1.1.35). Catalysed by 3-hydroxyacyl-CoA dehydrogenase / enoyl-CoA hydratase / 3-hydroxybutyryl-CoA epimerase: fadJ; 3-hydroxyacyl-CoA dehydrogenase / enoyl-CoA hydratase / 3-hydroxybutyryl-CoA epimerase / enoyl-CoA isomerase: fadB.
4) 3-Oxopalmitoyl-CoA <=> Tetradecanoyl-CoA + Acetyl-CoA. Tetradecanoyl-CoA + Acetyl-CoA <=> CoA + 3-Oxopalmitoyl-CoA (R03991, EC 2.3.1.16). Catalysed by acetyl-CoA acyltransferase: fadI (LDL57_04730), fadA (LDL57_13185).
5) Tetradecanoyl-CoA => trans-Tetradec-2-enoyl-CoA. Tetradecanoyl-CoA + FAD <=> trans-Tetradec-2-enoyl-CoA + FADH2 (R03990, EC 1.3.99.-). Catalysed by acyl-CoA dehydrogenase: fadE.
6) trans-Tetradec-2-enoyl-CoA <=> (S)-3-Hydroxytetradecanoyl-CoA. (S)-3-Hydroxytetradecanoyl-CoA <=> trans-Tetradec-2-enoyl-CoA + H2O (R04740, EC 4.2.1.17). Catalysed by 3-hydroxyacyl-CoA dehydrogenase / enoyl-CoA hydratase / 3-hydroxybutyryl-CoA epimerase: fadJ; 3-hydroxyacyl-CoA dehydrogenase / enoyl-CoA hydratase / 3-hydroxybutyryl-CoA epimerase / enoyl-CoA isomerase: fadB.
7) (S)-3-Hydroxytetradecanoyl-CoA <=> 3-Oxotetradecanoyl-CoA. (S)-3-Hydroxytetradecanoyl-CoA + NAD+ <=> 3-Oxotetradecanoyl-CoA + NADH (R04739, EC 1.1.1.35). Catalysed by 3-hydroxyacyl-CoA dehydrogenase / enoyl-CoA hydratase / 3-hydroxybutyryl-CoA epimerase: fadJ; 3-hydroxyacyl-CoA dehydrogenase / enoyl-CoA hydratase / 3-hydroxybutyryl-CoA epimerase / enoyl-CoA isomerase: fadB.
8) 3-Oxotetradecanoyl-CoA <=> Lauroyl-CoA + Acetyl-CoA. Lauroyl-CoA + Acetyl-CoA <=> CoA + 3-Oxotetradecanoyl-CoA (R03858, EC 2.3.1.16). Catalysed by acetyl-CoA acyltransferase: fadI, fadA.
9) Lauroyl-CoA => 2-trans-Dodecenoyl-CoA. Lauroyl-CoA + FAD <=> 2-trans-Dodecenoyl-CoA + FADH2 (R03857, EC 1.3.99.-). Catalysed by acyl-CoA dehydrogenase: fadE.
10) 2-trans-Dodecenoyl-CoA <=> (S)-3-Hydroxydodecanoyl-CoA. (S)-3-Hydroxydodecanoyl-CoA <=> 2-trans-Dodecenoyl-CoA + H2O (R04170, EC 4.2.1.17). Catalysed by 3-hydroxyacyl-CoA dehydrogenase / enoyl-CoA hydratase / 3-hydroxybutyryl-CoA epimerase: fadJ; 3-hydroxyacyl-CoA dehydrogenase / enoyl-CoA hydratase / 3-hydroxybutyryl-CoA epimerase / enoyl-CoA isomerase: fadB.
11) (S)-3-Hydroxydodecanoyl-CoA <=> 3-Oxododecanoyl-CoA. (S)-3-Hydroxydodecanoyl-CoA + NAD+ <=> 3-Oxododecanoyl-CoA + NADH + H+ (R04741, EC 1.1.1.35). Catalysed by 3-hydroxyacyl-CoA dehydrogenase / enoyl-CoA hydratase / 3-hydroxybutyryl-CoA epimerase: fadJ; 3-hydroxyacyl-CoA dehydrogenase / enoyl-CoA hydratase / 3-hydroxybutyryl-CoA epimerase / enoyl-CoA isomerase: fadB.
12) 3-Oxododecanoyl-CoA <=> Decanoyl-CoA + Acetyl-CoA. Decanoyl-CoA + Acetyl-CoA <=> CoA + 3-Oxododecanoyl-CoA (R04742, EC 2.3.1.16). Catalysed by acetyl-CoA acyltransferase: fadI, fadA.
13) Decanoyl-CoA => trans-Dec-2-enoyl-CoA. Decanoyl-CoA + FAD <=> trans-Dec-2-enoyl-CoA + FADH2 (R04754, EC 1.3.99.-). Catalysed by acyl-CoA dehydrogenase: fadE.
14) trans-Dec-2-enoyl-CoA <=> (S)-Hydroxydecanoyl-CoA. (S)-Hydroxydecanoyl-CoA <=> trans-Dec-2-enoyl-CoA + H2O (R04744, EC 4.2.1.17). Catalysed by 3-hydroxyacyl-CoA dehydrogenase / enoyl-CoA hydratase / 3-hydroxybutyryl-CoA epimerase: fadJ; 3-hydroxyacyl-CoA dehydrogenase / enoyl-CoA hydratase / 3-hydroxybutyryl-CoA epimerase / enoyl-CoA isomerase: fadB.
15) (S)-Hydroxydecanoyl-CoA <=> 3-Oxodecanoyl-CoA. Reaction R04743.
16) 3-Oxodecanoyl-CoA <=> Octanoyl-CoA + Acetyl-CoA. Octanoyl-CoA + Acetyl-CoA <=> CoA + 3-Oxodecanoyl-CoA (R03778, EC 2.3.1.16). Catalysed by acetyl-CoA acyltransferase: fadI, fadA.
17) Octanoyl-CoA => trans-Oct-2-enoyl-CoA. Octanoyl-CoA + FAD <=> trans-Oct-2-enoyl-CoA + FADH2 (R03777, EC 1.3.99.-). Catalysed by acyl-CoA dehydrogenase: fadE.
18) trans-Oct-2-enoyl-CoA <=> (S)-3-Hydroxyoctanoyl-CoA. (S)-3-Hydroxyoctanoyl-CoA <=> trans-Oct-2-enoyl-CoA + H2O (R04746, EC 4.2.1.17). Catalysed by 3-hydroxyacyl-CoA dehydrogenase / enoyl-CoA hydratase / 3-hydroxybutyryl-CoA epimerase: fadJ; 3-hydroxyacyl-CoA dehydrogenase / enoyl-CoA hydratase / 3-hydroxybutyryl-CoA epimerase / enoyl-CoA isomerase: fadB.
19) (S)-3-Hydroxyoctanoyl-CoA <=> 3-Oxooctanoyl-CoA. (S)-3-Hydroxyoctanoyl-CoA + NAD+ <=> 3-Oxooctanoyl-CoA + NADH + H+ (R04745, EC 1.1.1.35). Catalysed by 3-hydroxyacyl-CoA dehydrogenase / enoyl-CoA hydratase / 3-hydroxybutyryl-CoA epimerase: fadJ; 3-hydroxyacyl-CoA dehydrogenase / enoyl-CoA hydratase / 3-hydroxybutyryl-CoA epimerase / enoyl-CoA isomerase: fadB.
20) 3-Oxooctanoyl-CoA <=> Hexanoyl-CoA + Acetyl-CoA. Hexanoyl-CoA + Acetyl-CoA <=> CoA + 3-Oxooctanoyl-CoA (R04747, EC 2.3.1.16). Catalysed by acetyl-CoA acyltransferase: fadI, fadA.
21) Hexanoyl-CoA => trans-Hex-2-enoyl-CoA. Hexanoyl-CoA + FAD <=> trans-Hex-2-enoyl-CoA + FADH2 (R04751, EC 1.3.99.-). Catalysed by acyl-CoA dehydrogenase: fadE.
22) trans-Hex-2-enoyl-CoA <=> (S)-Hydroxyhexanoyl-CoA. (S)-Hydroxyhexanoyl-CoA <=> trans-Hex-2-enoyl-CoA + H2O (R04749, EC 4.2.1.17). Catalysed by 3-hydroxyacyl-CoA dehydrogenase / enoyl-CoA hydratase / 3-hydroxybutyryl-CoA epimerase: fadJ; 3-hydroxyacyl-CoA dehydrogenase / enoyl-CoA hydratase / 3-hydroxybutyryl-CoA epimerase / enoyl-CoA isomerase: fadB.
23) (S)-Hydroxyhexanoyl-CoA <=> 3-Oxohexanoyl-CoA. (S)-Hydroxyhexanoyl-CoA + NAD+ <=> 3-Oxohexanoyl-CoA + NADH + H+ (R04748, EC 1.1.1.35). Catalysed by 3-hydroxyacyl-CoA dehydrogenase / enoyl-CoA hydratase / 3-hydroxybutyryl-CoA epimerase: fadJ; 3-hydroxyacyl-CoA dehydrogenase / enoyl-CoA hydratase / 3-hydroxybutyryl-CoA epimerase / enoyl-CoA isomerase: fadB.
24) 3-Oxohexanoyl-CoA <=> Butanoyl-CoA + Acetyl-CoA. Acetyl-CoA + Butanoyl-CoA <=> CoA + 3-Oxohexanoyl-CoA (R01177, EC 2.3.1.16). Catalysed by acetyl-CoA acyltransferase: fadI, fadA.
25) Butanoyl-CoA <=> Crotonoyl-CoA. Butanoyl-CoA + FAD <=> FADH2 + Crotonoyl-CoA (R01175, EC 1.3.99.-). Catalysed by acyl-CoA dehydrogenase: fadE.
26) Crotonoyl-CoA <=> (S)-3-Hydroxybutanoyl-CoA. (S)-3-Hydroxybutanoyl-CoA <=> Crotonoyl-CoA + H2O (R03026, EC 4.2.1.17). Catalysed by 3-hydroxyacyl-CoA dehydrogenase / enoyl-CoA hydratase / 3-hydroxybutyryl-CoA epimerase: fadJ; 3-hydroxyacyl-CoA dehydrogenase / enoyl-CoA hydratase / 3-hydroxybutyryl-CoA epimerase / enoyl-CoA isomerase: fadB.
27) (S)-3-Hydroxybutanoyl-CoA <=> Acetoacetyl-CoA. (S)-3-Hydroxybutanoyl-CoA + NAD+ <=> Acetoacetyl-CoA + NADH + H+ (R01975, EC 1.1.1.35). Catalysed by 3-hydroxyacyl-CoA dehydrogenase / enoyl-CoA hydratase / 3-hydroxybutyryl-CoA epimerase: fadJ; 3-hydroxyacyl-CoA dehydrogenase / enoyl-CoA hydratase / 3-hydroxybutyryl-CoA epimerase / enoyl-CoA isomerase: fadB.
28) Acetoacetyl-CoA <=> Acetyl-CoA. 2 Acetyl-CoA <=> CoA + Acetoacetyl-CoA (R00238, EC 2.3.1.16). Catalysed by acetyl-CoA acyltransferase: fadI, fadA.

Fatty acid biosynthesis, initiation (module M00082, complete in this genome):
1) Acetyl-CoA => Malonyl-CoA. ATP + Acetyl-CoA + HCO3- <=> ADP + Orthophosphate + Malonyl-CoA (R00742, EC 6.4.1.2). Catalysed by acetyl-CoA carboxylase, biotin carboxylase subunit: accC (LDL57_14020); acetyl-CoA carboxylase carboxyl transferase subunit alpha: accA (LDL57_03585); acetyl-CoA carboxylase carboxyl transferase subunit beta: accD (LDL57_04815); acetyl-CoA carboxylase biotin carboxyl carrier protein: accB (LDL57_14015).
2) Malonyl-CoA => Malonyl-[acyl-carrier protein]. Malonyl-CoA + Acyl-carrier protein <=> CoA + Malonyl-[acyl-carrier protein] (R01626, EC 2.3.1.39). Catalysed by [acyl-carrier-protein] S-malonyltransferase: fabD (LDL57_05945).
3) From the substrate of step 1: Acetyl-CoA => Acetyl-[acyl-carrier protein]. Reaction R01624.
4) Acetyl-[acyl-carrier protein] + Malonyl-[acyl-carrier protein] => Acetoacetyl-[acp]. Reaction R04355 (fabB, fabF), as in step 1 of module M00083.
Alternative to steps 3-4: Acetyl-CoA + Malonyl-[acyl-carrier protein] => Acetoacetyl-[acp]. Acetyl-CoA + Malonyl-[acyl-carrier protein] <=> Acetoacetyl-[acp] + CoA + CO2 (R10707, EC 2.3.1.180). Catalysed by 3-oxoacyl-[acyl-carrier-protein] synthase III: LDL57_05940.

Further reactions:
Hexadecanoic acid => Palmitoyl-CoA. ATP + Hexadecanoic acid + CoA <=> AMP + Palmitoyl-CoA + Diphosphate (R01280, EC 6.2.1.3). Catalysed by long-chain-fatty-acid---CoA ligase: fadD (LDL57_08170), LDL57_12175.
Hexadecanoyl-[acp] => 3-Oxostearoyl-[acp]. Hexadecanoyl-[acp] + Malonyl-[acyl-carrier protein] <=> 3-Oxostearoyl-[acp] + Acyl-carrier protein + CO2 (R07762, EC 2.3.1.179, 2.3.1.41). Catalysed by 3-oxoacyl-[acyl-carrier-protein] synthase I: fabB; 3-oxoacyl-[acyl-carrier-protein] synthase II: fabF.
3-Oxostearoyl-[acp] => (3R)-3-Hydroxyoctadecanoyl-[acyl-carrier protein]. 3-Oxostearoyl-[acp] + NADPH + H+ <=> (3R)-3-Hydroxyoctadecanoyl-[acyl-carrier protein] + NADP+ (R07763, EC 1.1.1.100). Catalysed by 3-oxoacyl-[acyl-carrier protein] reductase: fabG.
(3R)-3-Hydroxyoctadecanoyl-[acyl-carrier protein] => (2E)-Octadecenoyl-[acp]. (3R)-3-Hydroxyoctadecanoyl-[acyl-carrier protein] <=> (2E)-Octadecenoyl-[acp] + H2O (R07764, EC 2.3.1.-, 4.2.1.-). Catalysed by 3-hydroxyacyl-[acyl-carrier-protein] dehydratase: fabZ.
(2E)-Octadecenoyl-[acp] => Octadecanoyl-[acyl-carrier protein]. (2E)-Octadecenoyl-[acp] + NADH + H+ <=> Octadecanoyl-[acyl-carrier protein] + NAD+ (R07765, EC 1.3.1.9). Catalysed by enoyl-[acyl-carrier protein] reductase I: fabI.

Modules complete in this genome:
beta-Oxidation, acyl-CoA synthesis (M00086)
Fatty acid biosynthesis, initiation (M00082)
Fatty acid biosynthesis, elongation (M00083)
beta-Oxidation (M00087)
